One subsystem of Mus musculus (SchroederLabWSU/ecMMU1868-TPS), a genome-scale metabolic model of Mus musculus: 2837 reactions and 84 genes (part 16 of 19).

reaction | equation | compartment | EC | gene rule | PMID
3-Hydroxyacyl Coenzyme A Dehydrogenase | (S)-3-Hydroxy-11-Cis-Octadecenoyl Coenzyme A [mitochondrion] + NAD+ [mitochondrion] + 0.00526876 prot_Q61425 [cytoplasm] → 3-Oxo-11-Cis-Octadecenoyl Coenzyme A [mitochondrion] + H+ [mitochondrion] + NADH [mitochondrion] | several | - | Hadh | -
Enoyl Coenzyme A Hydratase | Trans,Cis-Octadeca-2,11-Dienoyl Coenzyme A [mitochondrion] + H2O [mitochondrion] + 0.00154275 prot_Q8BH95 [cytoplasm] → (S)-3-Hydroxy-11-Cis-Octadecenoyl Coenzyme A [mitochondrion] | several | - | Echs1 | -
Medium-Chain Acyl Coenzyme A Dehydrogenase | FAD [mitochondrion] + 71.26 prot_A0A0R4J083 [cytoplasm] + 11Z-Octadecenoyl Coenzyme A [mitochondrion] → Trans,Cis-Octadeca-2,11-Dienoyl Coenzyme A [mitochondrion] + FADH2 [mitochondrion] | several | - | Acadl | -
Medium-Chain Acyl Coenzyme A Dehydrogenase | FAD [mitochondrion] + 28.9744 prot_Q8BJT5 [cytoplasm] + 11Z-Octadecenoyl Coenzyme A [mitochondrion] → Trans,Cis-Octadeca-2,11-Dienoyl Coenzyme A [mitochondrion] + FADH2 [mitochondrion] | several | - | Acadm | -
Medium-Chain Acyl Coenzyme A Dehydrogenase | FAD [mitochondrion] + 13.5164 prot_Q8BTY0 [cytoplasm] + 11Z-Octadecenoyl Coenzyme A [mitochondrion] → Trans,Cis-Octadeca-2,11-Dienoyl Coenzyme A [mitochondrion] + FADH2 [mitochondrion] | several | - | Acad9 | -
Acetyl Coenzyme A C-Acyltransferase | 3-Oxo-13-Cis-Eicosenoyl Coenzyme A [mitochondrion] + CoA [mitochondrion] + 0.673437 prot_A0A0G2JER1 [cytoplasm] → Acetyl Coenzyme A [mitochondrion] + 11Z-Octadecenoyl Coenzyme A [mitochondrion] | several | - | Hadhb | -
Acetyl Coenzyme A C-Acyltransferase | 3-Oxo-13-Cis-Eicosenoyl Coenzyme A [mitochondrion] + CoA [mitochondrion] + 1.53423 prot_Q3UKH3 [cytoplasm] → Acetyl Coenzyme A [mitochondrion] + 11Z-Octadecenoyl Coenzyme A [mitochondrion] | several | - | Acaa2 | -
3-Hydroxyacyl Coenzyme A Dehydrogenase | 3(S)-Hydroxy-13-Cis-Eicosenoyl Coenzyme A [mitochondrion] + NAD+ [mitochondrion] + 0.00405221 prot_Q8BMS1 [cytoplasm] → 3-Oxo-13-Cis-Eicosenoyl Coenzyme A [mitochondrion] + H+ [mitochondrion] + NADH [mitochondrion] | several | - | Hadha | -
3-Hydroxyacyl Coenzyme A Dehydrogenase | 3(S)-Hydroxy-13-Cis-Eicosenoyl Coenzyme A [mitochondrion] + NAD+ [mitochondrion] + 0.00526876 prot_Q61425 [cytoplasm] → 3-Oxo-13-Cis-Eicosenoyl Coenzyme A [mitochondrion] + H+ [mitochondrion] + NADH [mitochondrion] | several | - | Hadh | -
Enoyl Coenzyme A Hydratase | Trans,Cis-2,13-Eicosadienoyl Coenzyme A [mitochondrion] + H2O [mitochondrion] + 0.00154275 prot_Q8BH95 [cytoplasm] → 3(S)-Hydroxy-13-Cis-Eicosenoyl Coenzyme A [mitochondrion] | several | - | Echs1 | -
Medium-Chain Acyl Coenzyme A Dehydrogenase | 13Z-Eicosenoyl Coenzyme A [mitochondrion] + FAD [mitochondrion] + 71.26 prot_A0A0R4J083 [cytoplasm] → Trans,Cis-2,13-Eicosadienoyl Coenzyme A [mitochondrion] + FADH2 [mitochondrion] | several | - | Acadl | -
Medium-Chain Acyl Coenzyme A Dehydrogenase | 13Z-Eicosenoyl Coenzyme A [mitochondrion] + FAD [mitochondrion] + 28.9744 prot_Q8BJT5 [cytoplasm] → Trans,Cis-2,13-Eicosadienoyl Coenzyme A [mitochondrion] + FADH2 [mitochondrion] | several | - | Acadm | -
Medium-Chain Acyl Coenzyme A Dehydrogenase | 13Z-Eicosenoyl Coenzyme A [mitochondrion] + FAD [mitochondrion] + 13.5164 prot_Q8BTY0 [cytoplasm] → Trans,Cis-2,13-Eicosadienoyl Coenzyme A [mitochondrion] + FADH2 [mitochondrion] | several | - | Acad9 | -
Acyl Coenzyme A Oxidase | 17Z-Hexacosenoyl Coenzyme A [peroxisome] + Oxygen [peroxisome] + 1.31516 prot_A0A0J9YVH1 [cytoplasm] → Trans,Cis-2,17-Hexacosadienoyl Coenzyme A [peroxisome] + Hydrogen Peroxide [peroxisome] | several | - | Acox3 | -
Enoyl Coenzyme A Hydratase | Trans,Cis-2,17-Hexacosadienoyl Coenzyme A [peroxisome] + H2O [peroxisome] + 0.962794 prot_Q9R0Z4 [cytoplasm] → 3(S)-Hydroxy-Hexacosenoyl Coenzyme A [peroxisome] | several | - | Ehhadh | -
3-Hydroxyacyl Coenzyme A Dehydrogenase | 3(S)-Hydroxy-Hexacosenoyl Coenzyme A [peroxisome] + NAD+ [peroxisome] + 0.137958 prot_Q9R0Z4 [cytoplasm] → 3-Oxo-Hexacosenoyl Coenzyme A [peroxisome] + H+ [peroxisome] + NADH [peroxisome] | several | - | Ehhadh | -
Acetyl Coenzyme A C-Acyltransferase | 3-Oxo-Hexacosenoyl Coenzyme A [peroxisome] + CoA [peroxisome] + 0.0135787 prot_Q8VCH0 [cytoplasm] → Acetyl Coenzyme A [peroxisome] + Cis-15-Tetracosenoyl Coenzyme A [peroxisome] | several | - | Acaa1b | -
Beta oxidation of long chain fatty acid | 3 CoA [peroxisome] + 3 H2O [peroxisome] + 3 NAD+ [peroxisome] + Cis-15-Tetracosenoyl Coenzyme A [peroxisome] + 3 Oxygen [peroxisome] + 0.0216145 prot_A2A848 [cytoplasm] + 0.0245315 prot_P51660 [cytoplasm] + 0.0135787 prot_Q8VCH0 [cytoplasm] → 3 Acetyl Coenzyme A [peroxisome] + 3 Hydrogen Peroxide [peroxisome] + 3 H+ [peroxisome] + 3 NADH [peroxisome] + Octadecenoyl Coenzyme A (N-C18:1 Coenzyme A) [peroxisome] | several | - | Hsd17b4 and Acaa1b and Acox1 | -
Acyl Coenzyme A Oxidase | Oxygen [peroxisome] + Octadecenoyl Coenzyme A (N-C18:1 Coenzyme A) [peroxisome] + 1.31516 prot_A0A0J9YVH1 [cytoplasm] → Trans,Cis-Octadeca-2,9-Dienoyl Coenzyme A [peroxisome] + Hydrogen Peroxide [peroxisome] | several | - | Acox3 | -
Enoyl Coenzyme A Hydratase | Trans,Cis-Octadeca-2,9-Dienoyl Coenzyme A [peroxisome] + H2O [peroxisome] + 0.962794 prot_Q9R0Z4 [cytoplasm] → (S)-3-Hydroxyoleyleoyl Coenzyme A [peroxisome] | several | - | Ehhadh | -
3-Hydroxyacyl Coenzyme A Dehydrogenase | (S)-3-Hydroxyoleyleoyl Coenzyme A [peroxisome] + NAD+ [peroxisome] + 0.137958 prot_Q9R0Z4 [cytoplasm] → 3-Oxooleoyl Coenzyme A [peroxisome] + H+ [peroxisome] + NADH [peroxisome] | several | - | Ehhadh | -
Acetyl Coenzyme A C-Acyltransferase | 3-Oxooleoyl Coenzyme A [peroxisome] + CoA [peroxisome] + 0.0135787 prot_Q8VCH0 [cytoplasm] → 7Z-Hexadecenoyl Coenzyme A [peroxisome] + Acetyl Coenzyme A [peroxisome] | several | - | Acaa1b | -
Acyl Coenzyme A Oxidase | 7Z-Hexadecenoyl Coenzyme A [peroxisome] + Oxygen [peroxisome] + 1.31516 prot_A0A0J9YVH1 [cytoplasm] → Trans,Cis-Hexadeca-2,7-Dienoyl Coenzyme A [peroxisome] + Hydrogen Peroxide [peroxisome] | several | - | Acox3 | -
Enoyl Coenzyme A Hydratase | Trans,Cis-Hexadeca-2,7-Dienoyl Coenzyme A [peroxisome] + H2O [peroxisome] + 0.962794 prot_Q9R0Z4 [cytoplasm] → (S)-3-Hydroxy-7-Hexadecenoyl Coenzyme A [peroxisome] | several | - | Ehhadh | -
3-Hydroxyacyl Coenzyme A Dehydrogenase | (S)-3-Hydroxy-7-Hexadecenoyl Coenzyme A [peroxisome] + NAD+ [peroxisome] + 0.137958 prot_Q9R0Z4 [cytoplasm] → 3-Oxo-7-Hexadecenoyl Coenzyme A [peroxisome] + H+ [peroxisome] + NADH [peroxisome] | several | - | Ehhadh | -
Acetyl Coenzyme A C-Acyltransferase | 3-Oxo-7-Hexadecenoyl Coenzyme A [peroxisome] + CoA [peroxisome] + 0.0135787 prot_Q8VCH0 [cytoplasm] → 5Z-Tetradecenoyl Coenzyme A [peroxisome] + Acetyl Coenzyme A [peroxisome] | several | - | Acaa1b | -
Acyl Coenzyme A Oxidase | 5Z-Tetradecenoyl Coenzyme A [peroxisome] + Oxygen [peroxisome] + 1.31516 prot_A0A0J9YVH1 [cytoplasm] → Trans,Cis-Myristo-2,5-Dienoyl Coenzyme A [peroxisome] + Hydrogen Peroxide [peroxisome] | several | - | Acox3 | -
Enoyl Coenzyme A Hydratase | Trans,Cis-Myristo-2,5-Dienoyl Coenzyme A [peroxisome] + H2O [peroxisome] + 0.962794 prot_Q9R0Z4 [cytoplasm] → Cis-(3S)-Hydroxytetradec-5-Enoyl Coenzyme A [peroxisome] | several | - | Ehhadh | -
3-Hydroxyacyl Coenzyme A Dehydrogenase | Cis-(3S)-Hydroxytetradec-5-Enoyl Coenzyme A [peroxisome] + NAD+ [peroxisome] + 0.137958 prot_Q9R0Z4 [cytoplasm] → 3-Oxomyrist-5-Enoyl Coenzyme A [peroxisome] + H+ [peroxisome] + NADH [peroxisome] | several | - | Ehhadh | -
Acetyl Coenzyme A C-Acyltransferase | 3-Oxomyrist-5-Enoyl Coenzyme A [peroxisome] + CoA [peroxisome] + 0.0135787 prot_Q8VCH0 [cytoplasm] → Acetyl Coenzyme A [peroxisome] + Cis-Dodec-3-Enoyl Coenzyme A [peroxisome] | several | - | Acaa1b | -
Isomerization (C12:1), Peroxisomal | Cis-Dodec-3-Enoyl Coenzyme A [peroxisome] + 0.0164871 prot_Q9R0Z4 [cytoplasm] → Trans-Dodec-2-Enoyl Coenzyme A [peroxisome] | several | - | Ehhadh | -
Isomerization (C12:1), Peroxisomal | Cis-Dodec-3-Enoyl Coenzyme A [peroxisome] + 0.0214918 prot_Q3TCD4 [cytoplasm] → Trans-Dodec-2-Enoyl Coenzyme A [peroxisome] | several | - | Eci2 | -
Acetyl Coenzyme A C-Acyltransferase | 3-Oxomyrist-5-Enoyl Coenzyme A [peroxisome] + CoA [peroxisome] + 12.2455 prot_Q6PER8 [cytoplasm] → Acetyl Coenzyme A [peroxisome] + Cis-Dodec-3-Enoyl Coenzyme A [peroxisome] | several | - | Myo5b | -
3-Hydroxyacyl Coenzyme A Dehydrogenase | Cis-(3S)-Hydroxytetradec-5-Enoyl Coenzyme A [peroxisome] + NAD+ [peroxisome] + 0.112645 prot_P51660 [cytoplasm] → 3-Oxomyrist-5-Enoyl Coenzyme A [peroxisome] + H+ [peroxisome] + NADH [peroxisome] | several | - | Hsd17b4 | -
Acyl Coenzyme A Oxidase | 5Z-Tetradecenoyl Coenzyme A [peroxisome] + Oxygen [peroxisome] + 5.60607 prot_A2A848 [cytoplasm] → Trans,Cis-Myristo-2,5-Dienoyl Coenzyme A [peroxisome] + Hydrogen Peroxide [peroxisome] | several | - | Acox1 | -
Acetyl Coenzyme A C-Acyltransferase | 3-Oxo-7-Hexadecenoyl Coenzyme A [peroxisome] + CoA [peroxisome] + 12.2455 prot_Q6PER8 [cytoplasm] → 5Z-Tetradecenoyl Coenzyme A [peroxisome] + Acetyl Coenzyme A [peroxisome] | several | - | Myo5b | -
3-Hydroxyacyl Coenzyme A Dehydrogenase | (S)-3-Hydroxy-7-Hexadecenoyl Coenzyme A [peroxisome] + NAD+ [peroxisome] + 0.112645 prot_P51660 [cytoplasm] → 3-Oxo-7-Hexadecenoyl Coenzyme A [peroxisome] + H+ [peroxisome] + NADH [peroxisome] | several | - | Hsd17b4 | -
Acyl Coenzyme A Oxidase | 7Z-Hexadecenoyl Coenzyme A [peroxisome] + Oxygen [peroxisome] + 5.60607 prot_A2A848 [cytoplasm] → Trans,Cis-Hexadeca-2,7-Dienoyl Coenzyme A [peroxisome] + Hydrogen Peroxide [peroxisome] | several | - | Acox1 | -
Acetyl Coenzyme A C-Acyltransferase | 3-Oxooleoyl Coenzyme A [peroxisome] + CoA [peroxisome] + 12.2455 prot_Q6PER8 [cytoplasm] → 7Z-Hexadecenoyl Coenzyme A [peroxisome] + Acetyl Coenzyme A [peroxisome] | several | - | Myo5b | -
3-Hydroxyacyl Coenzyme A Dehydrogenase | (S)-3-Hydroxyoleyleoyl Coenzyme A [peroxisome] + NAD+ [peroxisome] + 0.112645 prot_P51660 [cytoplasm] → 3-Oxooleoyl Coenzyme A [peroxisome] + H+ [peroxisome] + NADH [peroxisome] | several | - | Hsd17b4 | -
Acyl Coenzyme A Oxidase | Oxygen [peroxisome] + Octadecenoyl Coenzyme A (N-C18:1 Coenzyme A) [peroxisome] + 5.60607 prot_A2A848 [cytoplasm] → Trans,Cis-Octadeca-2,9-Dienoyl Coenzyme A [peroxisome] + Hydrogen Peroxide [peroxisome] | several | - | Acox1 | -
Beta oxidation of long chain fatty acid | 3 CoA [peroxisome] + 3 H2O [peroxisome] + 3 NAD+ [peroxisome] + Cis-15-Tetracosenoyl Coenzyme A [peroxisome] + 3 Oxygen [peroxisome] + 0.0216145 prot_A2A848 [cytoplasm] + 0.0135787 prot_Q8VCH0 [cytoplasm] + 0.00989228 prot_Q9R0Z4 [cytoplasm] → 3 Acetyl Coenzyme A [peroxisome] + 3 Hydrogen Peroxide [peroxisome] + 3 H+ [peroxisome] + 3 NADH [peroxisome] + Octadecenoyl Coenzyme A (N-C18:1 Coenzyme A) [peroxisome] | several | - | Acox1 and Acaa1b and Ehhadh | -
Beta oxidation of long chain fatty acid | 3 CoA [peroxisome] + 3 H2O [peroxisome] + 3 NAD+ [peroxisome] + Cis-15-Tetracosenoyl Coenzyme A [peroxisome] + 3 Oxygen [peroxisome] + 0.0216145 prot_A2A848 [cytoplasm] + 0.0245315 prot_P51660 [cytoplasm] + 0.0135787 prot_Q8VCH0 [cytoplasm] → 3 Acetyl Coenzyme A [peroxisome] + 3 Hydrogen Peroxide [peroxisome] + 3 H+ [peroxisome] + 3 NADH [peroxisome] + Octadecenoyl Coenzyme A (N-C18:1 Coenzyme A) [peroxisome] | several | - | Acox1 and Hsd17b4 and Acaa1b | -
Beta oxidation of long chain fatty acid | 3 CoA [peroxisome] + 3 H2O [peroxisome] + 3 NAD+ [peroxisome] + Cis-15-Tetracosenoyl Coenzyme A [peroxisome] + 3 Oxygen [peroxisome] + 0.0216145 prot_A2A848 [cytoplasm] + 0.0135787 prot_Q8VCH0 [cytoplasm] + 0.00989228 prot_Q9R0Z4 [cytoplasm] → 3 Acetyl Coenzyme A [peroxisome] + 3 Hydrogen Peroxide [peroxisome] + 3 H+ [peroxisome] + 3 NADH [peroxisome] + Octadecenoyl Coenzyme A (N-C18:1 Coenzyme A) [peroxisome] | several | - | Acaa1b and Acox1 and Ehhadh | -
Fatty Acid Beta Oxidation (C24:1->C22:1), Peroxisomal | CoA [peroxisome] + H2O [peroxisome] + NAD+ [peroxisome] + Cis-15-Tetracosenoyl Coenzyme A [peroxisome] + Oxygen [peroxisome] + 0.0216145 prot_A2A848 [cytoplasm] + 0.0245315 prot_P51660 [cytoplasm] + 0.0135787 prot_Q8VCH0 [cytoplasm] + 0.00989228 prot_Q9R0Z4 [cytoplasm] → Acetyl Coenzyme A [peroxisome] + 13-Docosenoyl Coenzyme A [peroxisome] + Hydrogen Peroxide [peroxisome] + H+ [peroxisome] + NADH [peroxisome] | several | - | Acox1 and Ehhadh and Hsd17b4 and Acaa1b | -
Fatty Acid Beta Oxidation (C22:1->C20:1), Peroxisomal | CoA [peroxisome] + 13-Docosenoyl Coenzyme A [peroxisome] + H2O [peroxisome] + NAD+ [peroxisome] + Oxygen [peroxisome] + 0.0216145 prot_A2A848 [cytoplasm] + 0.0245315 prot_P51660 [cytoplasm] + 0.0135787 prot_Q8VCH0 [cytoplasm] + 0.00989228 prot_Q9R0Z4 [cytoplasm] → Acetyl Coenzyme A [peroxisome] + 11-Eicosenoyl Coenzyme A [peroxisome] + Hydrogen Peroxide [peroxisome] + H+ [peroxisome] + NADH [peroxisome] | several | - | Acox1 and Ehhadh and Hsd17b4 and Acaa1b | -
Fatty Acid Beta Xoidation (C20:1->C18:1), Peroxisomal | CoA [peroxisome] + 11-Eicosenoyl Coenzyme A [peroxisome] + H2O [peroxisome] + NAD+ [peroxisome] + Oxygen [peroxisome] + 0.0216145 prot_A2A848 [cytoplasm] + 0.0245315 prot_P51660 [cytoplasm] + 0.0135787 prot_Q8VCH0 [cytoplasm] + 0.00989228 prot_Q9R0Z4 [cytoplasm] → Acetyl Coenzyme A [peroxisome] + Hydrogen Peroxide [peroxisome] + H+ [peroxisome] + NADH [peroxisome] + 9-Octadecenoyl Coenzyme A [peroxisome] | several | - | Acox1 and Ehhadh and Hsd17b4 and Acaa1b | -
Fatty Acid Beta Xoidation (C18:1->C16:1), Peroxisomal | CoA [peroxisome] + H2O [peroxisome] + NAD+ [peroxisome] + Oxygen [peroxisome] + 9-Octadecenoyl Coenzyme A [peroxisome] + 0.0216145 prot_A2A848 [cytoplasm] + 0.0245315 prot_P51660 [cytoplasm] + 0.0135787 prot_Q8VCH0 [cytoplasm] + 0.00989228 prot_Q9R0Z4 [cytoplasm] → Acetyl Coenzyme A [peroxisome] + Hydrogen Peroxide [peroxisome] + H+ [peroxisome] + 7-Hexadecenoyl Coenzyme A [peroxisome] + NADH [peroxisome] | several | - | Acox1 and Ehhadh and Hsd17b4 and Acaa1b | -
Fatty Acid Beta Xoidation (C16:1->C14:1), Peroxisomal | CoA [peroxisome] + H2O [peroxisome] + 7-Hexadecenoyl Coenzyme A [peroxisome] + NAD+ [peroxisome] + Oxygen [peroxisome] + 0.0216145 prot_A2A848 [cytoplasm] + 0.0245315 prot_P51660 [cytoplasm] + 0.0135787 prot_Q8VCH0 [cytoplasm] + 0.00989228 prot_Q9R0Z4 [cytoplasm] → Acetyl Coenzyme A [peroxisome] + Hydrogen Peroxide [peroxisome] + H+ [peroxisome] + NADH [peroxisome] + 5-Tetradecenoyl Coenzyme A [peroxisome] | several | - | Acox1 and Ehhadh and Hsd17b4 and Acaa1b | -
Fatty Acid Beta Xoidation (C14:1->C12:1), Peroxisomal | CoA [peroxisome] + H2O [peroxisome] + NAD+ [peroxisome] + Oxygen [peroxisome] + 0.0216145 prot_A2A848 [cytoplasm] + 0.0245315 prot_P51660 [cytoplasm] + 0.0135787 prot_Q8VCH0 [cytoplasm] + 0.00989228 prot_Q9R0Z4 [cytoplasm] + 5-Tetradecenoyl Coenzyme A [peroxisome] → Acetyl Coenzyme A [peroxisome] + Cis-Dodec-3-Enoyl Coenzyme A [peroxisome] + Hydrogen Peroxide [peroxisome] + H+ [peroxisome] + NADH [peroxisome] | several | - | Acox1 and Ehhadh and Hsd17b4 and Acaa1b | -
Acyl Coenzyme A Oxidase | Cis-15-Tetracosenoyl Coenzyme A [peroxisome] + Oxygen [peroxisome] + 1.31516 prot_A0A0J9YVH1 [cytoplasm] → Trans,Cis-2,15-Tetracosadienoyl Coenzyme A [peroxisome] + Hydrogen Peroxide [peroxisome] | several | - | Acox3 | -
Enoyl Coenzyme A Hydratase | Trans,Cis-2,15-Tetracosadienoyl Coenzyme A [peroxisome] + H2O [peroxisome] + 0.962794 prot_Q9R0Z4 [cytoplasm] → 3(S)-Hydroxy-Cis-15-Tetracosaenoyl Coenzyme A [peroxisome] | several | - | Ehhadh | -
3-Hydroxyacyl Coenzyme A Dehydrogenase | 3(S)-Hydroxy-Cis-15-Tetracosaenoyl Coenzyme A [peroxisome] + NAD+ [peroxisome] + 0.137958 prot_Q9R0Z4 [cytoplasm] → 3-Oxo-Cis-15-Tetracosaenoyl Coenzyme A [peroxisome] + H+ [peroxisome] + NADH [peroxisome] | several | - | Ehhadh | -
Acetyl Coenzyme A C-Acyltransferase | 3-Oxo-Cis-15-Tetracosaenoyl Coenzyme A [peroxisome] + CoA [peroxisome] + 0.0135787 prot_Q8VCH0 [cytoplasm] → Docosenoyl Coenzyme A [peroxisome] + Acetyl Coenzyme A [peroxisome] | several | - | Acaa1b | -
Acyl Coenzyme A Oxidase | Docosenoyl Coenzyme A [peroxisome] + Oxygen [peroxisome] + 1.31516 prot_A0A0J9YVH1 [cytoplasm] → Trans,Cis-2,13-Docosadienoyl Coenzyme A [peroxisome] + Hydrogen Peroxide [peroxisome] | several | - | Acox3 | -
Enoyl Coenzyme A Hydratase | Trans,Cis-2,13-Docosadienoyl Coenzyme A [peroxisome] + H2O [peroxisome] + 0.962794 prot_Q9R0Z4 [cytoplasm] → 3(S)-Hydroxy-13Cis-Docosenoyl Coenzyme A [peroxisome] | several | - | Ehhadh | -
3-Hydroxyacyl Coenzyme A Dehydrogenase | 3(S)-Hydroxy-13Cis-Docosenoyl Coenzyme A [peroxisome] + NAD+ [peroxisome] + 0.137958 prot_Q9R0Z4 [cytoplasm] → 3-Oxo-13Cis-Docosenoyl Coenzyme A [peroxisome] + H+ [peroxisome] + NADH [peroxisome] | several | - | Ehhadh | -
Acetyl Coenzyme A C-Acyltransferase | 3-Oxo-13Cis-Docosenoyl Coenzyme A [peroxisome] + CoA [peroxisome] + 0.0135787 prot_Q8VCH0 [cytoplasm] → 11Z-Eicosenoyl Coenzyme A [peroxisome] + Acetyl Coenzyme A [peroxisome] | several | - | Acaa1b | -
Acyl Coenzyme A Oxidase | 11Z-Eicosenoyl Coenzyme A [peroxisome] + Oxygen [peroxisome] + 1.31516 prot_A0A0J9YVH1 [cytoplasm] → Trans,Cis-2,11-Eicosadienoyl Coenzyme A [peroxisome] + Hydrogen Peroxide [peroxisome] | several | - | Acox3 | -
Enoyl Coenzyme A Hydratase | Trans,Cis-2,11-Eicosadienoyl Coenzyme A [peroxisome] + H2O [peroxisome] + 0.962794 prot_Q9R0Z4 [cytoplasm] → 3(S)-Hydroxy-11-Cis-Eicosenoyl Coenzyme A [peroxisome] | several | - | Ehhadh | -
3-Hydroxyacyl Coenzyme A Dehydrogenase | 3(S)-Hydroxy-11-Cis-Eicosenoyl Coenzyme A [peroxisome] + NAD+ [peroxisome] + 0.137958 prot_Q9R0Z4 [cytoplasm] → 3-Oxo-11-Cis-Eicosenoyl Coenzyme A [peroxisome] + H+ [peroxisome] + NADH [peroxisome] | several | - | Ehhadh | -
Acetyl Coenzyme A C-Acyltransferase | 3-Oxo-11-Cis-Eicosenoyl Coenzyme A [peroxisome] + CoA [peroxisome] + 0.0135787 prot_Q8VCH0 [cytoplasm] → Acetyl Coenzyme A [peroxisome] + Octadecenoyl Coenzyme A (N-C18:1 Coenzyme A) [peroxisome] | several | - | Acaa1b | -
Acetyl Coenzyme A C-Acyltransferase | 3-Oxo-11-Cis-Eicosenoyl Coenzyme A [peroxisome] + CoA [peroxisome] + 12.2455 prot_Q6PER8 [cytoplasm] → Acetyl Coenzyme A [peroxisome] + Octadecenoyl Coenzyme A (N-C18:1 Coenzyme A) [peroxisome] | several | - | Myo5b | -
3-Hydroxyacyl Coenzyme A Dehydrogenase | 3(S)-Hydroxy-11-Cis-Eicosenoyl Coenzyme A [peroxisome] + NAD+ [peroxisome] + 0.112645 prot_P51660 [cytoplasm] → 3-Oxo-11-Cis-Eicosenoyl Coenzyme A [peroxisome] + H+ [peroxisome] + NADH [peroxisome] | several | - | Hsd17b4 | -
Acyl Coenzyme A Oxidase | 11Z-Eicosenoyl Coenzyme A [peroxisome] + Oxygen [peroxisome] + 5.60607 prot_A2A848 [cytoplasm] → Trans,Cis-2,11-Eicosadienoyl Coenzyme A [peroxisome] + Hydrogen Peroxide [peroxisome] | several | - | Acox1 | -
Acetyl Coenzyme A C-Acyltransferase | 3-Oxo-13Cis-Docosenoyl Coenzyme A [peroxisome] + CoA [peroxisome] + 12.2455 prot_Q6PER8 [cytoplasm] → 11Z-Eicosenoyl Coenzyme A [peroxisome] + Acetyl Coenzyme A [peroxisome] | several | - | Myo5b | -
3-Hydroxyacyl Coenzyme A Dehydrogenase | 3(S)-Hydroxy-13Cis-Docosenoyl Coenzyme A [peroxisome] + NAD+ [peroxisome] + 0.112645 prot_P51660 [cytoplasm] → 3-Oxo-13Cis-Docosenoyl Coenzyme A [peroxisome] + H+ [peroxisome] + NADH [peroxisome] | several | - | Hsd17b4 | -
Acyl Coenzyme A Oxidase | Docosenoyl Coenzyme A [peroxisome] + Oxygen [peroxisome] + 5.60607 prot_A2A848 [cytoplasm] → Trans,Cis-2,13-Docosadienoyl Coenzyme A [peroxisome] + Hydrogen Peroxide [peroxisome] | several | - | Acox1 | -
Acetyl Coenzyme A C-Acyltransferase | 3-Oxo-Cis-15-Tetracosaenoyl Coenzyme A [peroxisome] + CoA [peroxisome] + 12.2455 prot_Q6PER8 [cytoplasm] → Docosenoyl Coenzyme A [peroxisome] + Acetyl Coenzyme A [peroxisome] | several | - | Myo5b | -
3-Hydroxyacyl Coenzyme A Dehydrogenase | 3(S)-Hydroxy-Cis-15-Tetracosaenoyl Coenzyme A [peroxisome] + NAD+ [peroxisome] + 0.112645 prot_P51660 [cytoplasm] → 3-Oxo-Cis-15-Tetracosaenoyl Coenzyme A [peroxisome] + H+ [peroxisome] + NADH [peroxisome] | several | - | Hsd17b4 | -
Acyl Coenzyme A Oxidase | Cis-15-Tetracosenoyl Coenzyme A [peroxisome] + Oxygen [peroxisome] + 5.60607 prot_A2A848 [cytoplasm] → Trans,Cis-2,15-Tetracosadienoyl Coenzyme A [peroxisome] + Hydrogen Peroxide [peroxisome] | several | - | Acox1 | -
Acetyl Coenzyme A C-Acyltransferase | 3-Oxo-Hexacosenoyl Coenzyme A [peroxisome] + CoA [peroxisome] + 12.2455 prot_Q6PER8 [cytoplasm] → Acetyl Coenzyme A [peroxisome] + Cis-15-Tetracosenoyl Coenzyme A [peroxisome] | several | - | Myo5b | -
3-Hydroxyacyl Coenzyme A Dehydrogenase | 3(S)-Hydroxy-Hexacosenoyl Coenzyme A [peroxisome] + NAD+ [peroxisome] + 0.112645 prot_P51660 [cytoplasm] → 3-Oxo-Hexacosenoyl Coenzyme A [peroxisome] + H+ [peroxisome] + NADH [peroxisome] | several | - | Hsd17b4 | -
Acyl Coenzyme A Oxidase | 17Z-Hexacosenoyl Coenzyme A [peroxisome] + Oxygen [peroxisome] + 5.60607 prot_A2A848 [cytoplasm] → Trans,Cis-2,17-Hexacosadienoyl Coenzyme A [peroxisome] + Hydrogen Peroxide [peroxisome] | several | - | Acox1 | -
HMR 3396 | 10Z-Heptadecenoyl Coenzyme A [mitochondrion] + 7 CoA [mitochondrion] + 6 FAD [mitochondrion] + 7 H2O [mitochondrion] + 7 NAD+ [mitochondrion] + 0.915963 prot_standard [cytoplasm] → 7 Acetyl Coenzyme A [mitochondrion] + 6 FADH2 [mitochondrion] + 7 H+ [mitochondrion] + 7 NADH [mitochondrion] + Propanoyl Coenzyme A [mitochondrion] | several | - | - | -
HMR 3397 | 9Z-Heptadecenoyl Coenzyme A [mitochondrion] + 7 CoA [mitochondrion] + 6 FAD [mitochondrion] + 7 H2O [mitochondrion] + 7 NAD+ [mitochondrion] + 0.915963 prot_standard [cytoplasm] → 7 Acetyl Coenzyme A [mitochondrion] + 6 FADH2 [mitochondrion] + 7 H+ [mitochondrion] + 7 NADH [mitochondrion] + Propanoyl Coenzyme A [mitochondrion] | several | - | - | -
Enoyl Coenzyme A Hydratase | 9E-Tetradecenoyl Coenzyme A [mitochondrion] + 6 CoA [mitochondrion] + 5 FAD [mitochondrion] + 6 H2O [mitochondrion] + 6 NAD+ [mitochondrion] + 0.0135787 prot_Q8VCH0 [cytoplasm] → 7 Acetyl Coenzyme A [mitochondrion] + 5 FADH2 [mitochondrion] + 6 H+ [mitochondrion] + 6 NADH [mitochondrion] | several | - | Acaa1b | -
Enoyl Coenzyme A Hydratase | 9E-Tetradecenoyl Coenzyme A [mitochondrion] + 6 CoA [mitochondrion] + 5 FAD [mitochondrion] + 6 H2O [mitochondrion] + 6 NAD+ [mitochondrion] + 1.53423 prot_Q3UKH3 [cytoplasm] → 7 Acetyl Coenzyme A [mitochondrion] + 5 FADH2 [mitochondrion] + 6 H+ [mitochondrion] + 6 NADH [mitochondrion] | several | - | Acaa2 | -
Enoyl Coenzyme A Hydratase | 9E-Tetradecenoyl Coenzyme A [mitochondrion] + 6 CoA [mitochondrion] + 5 FAD [mitochondrion] + 6 H2O [mitochondrion] + 6 NAD+ [mitochondrion] + 0.124808 prot_Q8BTY0 [cytoplasm] → 7 Acetyl Coenzyme A [mitochondrion] + 5 FADH2 [mitochondrion] + 6 H+ [mitochondrion] + 6 NADH [mitochondrion] | several | - | Acad9 | -
Enoyl Coenzyme A Hydratase | 9E-Tetradecenoyl Coenzyme A [mitochondrion] + 6 CoA [mitochondrion] + 5 FAD [mitochondrion] + 6 H2O [mitochondrion] + 6 NAD+ [mitochondrion] + 1.87659 prot_A2AFQ2 [cytoplasm] → 7 Acetyl Coenzyme A [mitochondrion] + 5 FADH2 [mitochondrion] + 6 H+ [mitochondrion] + 6 NADH [mitochondrion] | several | - | Hsd17b10 | -
Enoyl Coenzyme A Hydratase | 9E-Tetradecenoyl Coenzyme A [mitochondrion] + 6 CoA [mitochondrion] + 5 FAD [mitochondrion] + 6 H2O [mitochondrion] + 6 NAD+ [mitochondrion] + 1.82078 prot_B1AR28 [cytoplasm] → 7 Acetyl Coenzyme A [mitochondrion] + 5 FADH2 [mitochondrion] + 6 H+ [mitochondrion] + 6 NADH [mitochondrion] | several | - | Acadvl | -
Enoyl Coenzyme A Hydratase | 9E-Tetradecenoyl Coenzyme A [mitochondrion] + 6 CoA [mitochondrion] + 5 FAD [mitochondrion] + 6 H2O [mitochondrion] + 6 NAD+ [mitochondrion] + 0.00405221 prot_Q8BMS1 [cytoplasm] → 7 Acetyl Coenzyme A [mitochondrion] + 5 FADH2 [mitochondrion] + 6 H+ [mitochondrion] + 6 NADH [mitochondrion] | several | - | Hadha | -
Enoyl Coenzyme A Hydratase | 9E-Tetradecenoyl Coenzyme A [mitochondrion] + 6 CoA [mitochondrion] + 5 FAD [mitochondrion] + 6 H2O [mitochondrion] + 6 NAD+ [mitochondrion] + 71.26 prot_A0A0R4J083 [cytoplasm] → 7 Acetyl Coenzyme A [mitochondrion] + 5 FADH2 [mitochondrion] + 6 H+ [mitochondrion] + 6 NADH [mitochondrion] | several | - | Acadl | -
Enoyl Coenzyme A Hydratase | 9E-Tetradecenoyl Coenzyme A [mitochondrion] + 6 CoA [mitochondrion] + 5 FAD [mitochondrion] + 6 H2O [mitochondrion] + 6 NAD+ [mitochondrion] + 47.3706 prot_Q8BJT5 [cytoplasm] → 7 Acetyl Coenzyme A [mitochondrion] + 5 FADH2 [mitochondrion] + 6 H+ [mitochondrion] + 6 NADH [mitochondrion] | several | - | Acadm | -
Enoyl Coenzyme A Hydratase | 9E-Tetradecenoyl Coenzyme A [mitochondrion] + 6 CoA [mitochondrion] + 5 FAD [mitochondrion] + 6 H2O [mitochondrion] + 6 NAD+ [mitochondrion] + 0.00154275 prot_Q8BH95 [cytoplasm] → 7 Acetyl Coenzyme A [mitochondrion] + 5 FADH2 [mitochondrion] + 6 H+ [mitochondrion] + 6 NADH [mitochondrion] | several | - | Echs1 | -
Enoyl Coenzyme A Hydratase | 9E-Tetradecenoyl Coenzyme A [mitochondrion] + 6 CoA [mitochondrion] + 5 FAD [mitochondrion] + 6 H2O [mitochondrion] + 6 NAD+ [mitochondrion] + 0.54371 prot_A0A0G2JER1 [cytoplasm] → 7 Acetyl Coenzyme A [mitochondrion] + 5 FADH2 [mitochondrion] + 6 H+ [mitochondrion] + 6 NADH [mitochondrion] | several | - | Hadhb | -
Enoyl Coenzyme A Hydratase | 9E-Tetradecenoyl Coenzyme A [mitochondrion] + 6 CoA [mitochondrion] + 5 FAD [mitochondrion] + 6 H2O [mitochondrion] + 6 NAD+ [mitochondrion] + 0.00526876 prot_Q61425 [cytoplasm] → 7 Acetyl Coenzyme A [mitochondrion] + 5 FADH2 [mitochondrion] + 6 H+ [mitochondrion] + 6 NADH [mitochondrion] | several | - | Hadh | -
Enoyl Coenzyme A Hydratase | 13Z-Octadecenoyl Coenzyme A [mitochondrion] + 8 CoA [mitochondrion] + 7 FAD [mitochondrion] + 8 H2O [mitochondrion] + 8 NAD+ [mitochondrion] + 0.0135787 prot_Q8VCH0 [cytoplasm] → 9 Acetyl Coenzyme A [mitochondrion] + 7 FADH2 [mitochondrion] + 8 H+ [mitochondrion] + 8 NADH [mitochondrion] | several | - | Acaa1b | -
Enoyl Coenzyme A Hydratase | 13Z-Octadecenoyl Coenzyme A [mitochondrion] + 8 CoA [mitochondrion] + 7 FAD [mitochondrion] + 8 H2O [mitochondrion] + 8 NAD+ [mitochondrion] + 1.53423 prot_Q3UKH3 [cytoplasm] → 9 Acetyl Coenzyme A [mitochondrion] + 7 FADH2 [mitochondrion] + 8 H+ [mitochondrion] + 8 NADH [mitochondrion] | several | - | Acaa2 | -
Enoyl Coenzyme A Hydratase | 13Z-Octadecenoyl Coenzyme A [mitochondrion] + 8 CoA [mitochondrion] + 7 FAD [mitochondrion] + 8 H2O [mitochondrion] + 8 NAD+ [mitochondrion] + 0.124808 prot_Q8BTY0 [cytoplasm] → 9 Acetyl Coenzyme A [mitochondrion] + 7 FADH2 [mitochondrion] + 8 H+ [mitochondrion] + 8 NADH [mitochondrion] | several | - | Acad9 | -
Enoyl Coenzyme A Hydratase | 13Z-Octadecenoyl Coenzyme A [mitochondrion] + 8 CoA [mitochondrion] + 7 FAD [mitochondrion] + 8 H2O [mitochondrion] + 8 NAD+ [mitochondrion] + 1.87659 prot_A2AFQ2 [cytoplasm] → 9 Acetyl Coenzyme A [mitochondrion] + 7 FADH2 [mitochondrion] + 8 H+ [mitochondrion] + 8 NADH [mitochondrion] | several | - | Hsd17b10 | -
Enoyl Coenzyme A Hydratase | 13Z-Octadecenoyl Coenzyme A [mitochondrion] + 8 CoA [mitochondrion] + 7 FAD [mitochondrion] + 8 H2O [mitochondrion] + 8 NAD+ [mitochondrion] + 1.82078 prot_B1AR28 [cytoplasm] → 9 Acetyl Coenzyme A [mitochondrion] + 7 FADH2 [mitochondrion] + 8 H+ [mitochondrion] + 8 NADH [mitochondrion] | several | - | Acadvl | -
Enoyl Coenzyme A Hydratase | 13Z-Octadecenoyl Coenzyme A [mitochondrion] + 8 CoA [mitochondrion] + 7 FAD [mitochondrion] + 8 H2O [mitochondrion] + 8 NAD+ [mitochondrion] + 0.00405221 prot_Q8BMS1 [cytoplasm] → 9 Acetyl Coenzyme A [mitochondrion] + 7 FADH2 [mitochondrion] + 8 H+ [mitochondrion] + 8 NADH [mitochondrion] | several | - | Hadha | -
Enoyl Coenzyme A Hydratase | 13Z-Octadecenoyl Coenzyme A [mitochondrion] + 8 CoA [mitochondrion] + 7 FAD [mitochondrion] + 8 H2O [mitochondrion] + 8 NAD+ [mitochondrion] + 71.26 prot_A0A0R4J083 [cytoplasm] → 9 Acetyl Coenzyme A [mitochondrion] + 7 FADH2 [mitochondrion] + 8 H+ [mitochondrion] + 8 NADH [mitochondrion] | several | - | Acadl | -
Enoyl Coenzyme A Hydratase | 13Z-Octadecenoyl Coenzyme A [mitochondrion] + 8 CoA [mitochondrion] + 7 FAD [mitochondrion] + 8 H2O [mitochondrion] + 8 NAD+ [mitochondrion] + 47.3706 prot_Q8BJT5 [cytoplasm] → 9 Acetyl Coenzyme A [mitochondrion] + 7 FADH2 [mitochondrion] + 8 H+ [mitochondrion] + 8 NADH [mitochondrion] | several | - | Acadm | -
Enoyl Coenzyme A Hydratase | 13Z-Octadecenoyl Coenzyme A [mitochondrion] + 8 CoA [mitochondrion] + 7 FAD [mitochondrion] + 8 H2O [mitochondrion] + 8 NAD+ [mitochondrion] + 0.00154275 prot_Q8BH95 [cytoplasm] → 9 Acetyl Coenzyme A [mitochondrion] + 7 FADH2 [mitochondrion] + 8 H+ [mitochondrion] + 8 NADH [mitochondrion] | several | - | Echs1 | -
Enoyl Coenzyme A Hydratase | 13Z-Octadecenoyl Coenzyme A [mitochondrion] + 8 CoA [mitochondrion] + 7 FAD [mitochondrion] + 8 H2O [mitochondrion] + 8 NAD+ [mitochondrion] + 0.54371 prot_A0A0G2JER1 [cytoplasm] → 9 Acetyl Coenzyme A [mitochondrion] + 7 FADH2 [mitochondrion] + 8 H+ [mitochondrion] + 8 NADH [mitochondrion] | several | - | Hadhb | -
Enoyl Coenzyme A Hydratase | 13Z-Octadecenoyl Coenzyme A [mitochondrion] + 8 CoA [mitochondrion] + 7 FAD [mitochondrion] + 8 H2O [mitochondrion] + 8 NAD+ [mitochondrion] + 0.00526876 prot_Q61425 [cytoplasm] → 9 Acetyl Coenzyme A [mitochondrion] + 7 FADH2 [mitochondrion] + 8 H+ [mitochondrion] + 8 NADH [mitochondrion] | several | - | Hadh | -
Enoyl Coenzyme A Hydratase | 9E-Octadecenoic Acid [mitochondrion] + 8 CoA [mitochondrion] + 7 FAD [mitochondrion] + 8 H2O [mitochondrion] + 8 NAD+ [mitochondrion] + 0.0135787 prot_Q8VCH0 [cytoplasm] → 9 Acetyl Coenzyme A [mitochondrion] + 7 FADH2 [mitochondrion] + 8 H+ [mitochondrion] + 8 NADH [mitochondrion] | several | - | Acaa1b | -
Enoyl Coenzyme A Hydratase | 9E-Octadecenoic Acid [mitochondrion] + 8 CoA [mitochondrion] + 7 FAD [mitochondrion] + 8 H2O [mitochondrion] + 8 NAD+ [mitochondrion] + 1.53423 prot_Q3UKH3 [cytoplasm] → 9 Acetyl Coenzyme A [mitochondrion] + 7 FADH2 [mitochondrion] + 8 H+ [mitochondrion] + 8 NADH [mitochondrion] | several | - | Acaa2 | -
Enoyl Coenzyme A Hydratase | 9E-Octadecenoic Acid [mitochondrion] + 8 CoA [mitochondrion] + 7 FAD [mitochondrion] + 8 H2O [mitochondrion] + 8 NAD+ [mitochondrion] + 0.124808 prot_Q8BTY0 [cytoplasm] → 9 Acetyl Coenzyme A [mitochondrion] + 7 FADH2 [mitochondrion] + 8 H+ [mitochondrion] + 8 NADH [mitochondrion] | several | - | Acad9 | -
Enoyl Coenzyme A Hydratase | 9E-Octadecenoic Acid [mitochondrion] + 8 CoA [mitochondrion] + 7 FAD [mitochondrion] + 8 H2O [mitochondrion] + 8 NAD+ [mitochondrion] + 1.87659 prot_A2AFQ2 [cytoplasm] → 9 Acetyl Coenzyme A [mitochondrion] + 7 FADH2 [mitochondrion] + 8 H+ [mitochondrion] + 8 NADH [mitochondrion] | several | - | Hsd17b10 | -
Enoyl Coenzyme A Hydratase | 9E-Octadecenoic Acid [mitochondrion] + 8 CoA [mitochondrion] + 7 FAD [mitochondrion] + 8 H2O [mitochondrion] + 8 NAD+ [mitochondrion] + 1.82078 prot_B1AR28 [cytoplasm] → 9 Acetyl Coenzyme A [mitochondrion] + 7 FADH2 [mitochondrion] + 8 H+ [mitochondrion] + 8 NADH [mitochondrion] | several | - | Acadvl | -
Enoyl Coenzyme A Hydratase | 9E-Octadecenoic Acid [mitochondrion] + 8 CoA [mitochondrion] + 7 FAD [mitochondrion] + 8 H2O [mitochondrion] + 8 NAD+ [mitochondrion] + 0.00405221 prot_Q8BMS1 [cytoplasm] → 9 Acetyl Coenzyme A [mitochondrion] + 7 FADH2 [mitochondrion] + 8 H+ [mitochondrion] + 8 NADH [mitochondrion] | several | - | Hadha | -
Enoyl Coenzyme A Hydratase | 9E-Octadecenoic Acid [mitochondrion] + 8 CoA [mitochondrion] + 7 FAD [mitochondrion] + 8 H2O [mitochondrion] + 8 NAD+ [mitochondrion] + 71.26 prot_A0A0R4J083 [cytoplasm] → 9 Acetyl Coenzyme A [mitochondrion] + 7 FADH2 [mitochondrion] + 8 H+ [mitochondrion] + 8 NADH [mitochondrion] | several | - | Acadl | -
Enoyl Coenzyme A Hydratase | 9E-Octadecenoic Acid [mitochondrion] + 8 CoA [mitochondrion] + 7 FAD [mitochondrion] + 8 H2O [mitochondrion] + 8 NAD+ [mitochondrion] + 47.3706 prot_Q8BJT5 [cytoplasm] → 9 Acetyl Coenzyme A [mitochondrion] + 7 FADH2 [mitochondrion] + 8 H+ [mitochondrion] + 8 NADH [mitochondrion] | several | - | Acadm | -
Enoyl Coenzyme A Hydratase | 9E-Octadecenoic Acid [mitochondrion] + 8 CoA [mitochondrion] + 7 FAD [mitochondrion] + 8 H2O [mitochondrion] + 8 NAD+ [mitochondrion] + 0.00154275 prot_Q8BH95 [cytoplasm] → 9 Acetyl Coenzyme A [mitochondrion] + 7 FADH2 [mitochondrion] + 8 H+ [mitochondrion] + 8 NADH [mitochondrion] | several | - | Echs1 | -
Enoyl Coenzyme A Hydratase | 9E-Octadecenoic Acid [mitochondrion] + 8 CoA [mitochondrion] + 7 FAD [mitochondrion] + 8 H2O [mitochondrion] + 8 NAD+ [mitochondrion] + 0.54371 prot_A0A0G2JER1 [cytoplasm] → 9 Acetyl Coenzyme A [mitochondrion] + 7 FADH2 [mitochondrion] + 8 H+ [mitochondrion] + 8 NADH [mitochondrion] | several | - | Hadhb | -
Enoyl Coenzyme A Hydratase | 9E-Octadecenoic Acid [mitochondrion] + 8 CoA [mitochondrion] + 7 FAD [mitochondrion] + 8 H2O [mitochondrion] + 8 NAD+ [mitochondrion] + 0.00526876 prot_Q61425 [cytoplasm] → 9 Acetyl Coenzyme A [mitochondrion] + 7 FADH2 [mitochondrion] + 8 H+ [mitochondrion] + 8 NADH [mitochondrion] | several | - | Hadh | -
Enoyl Coenzyme A Hydratase | 7Z-Octadecenoyl Coenzyme A [mitochondrion] + 8 CoA [mitochondrion] + 7 FAD [mitochondrion] + 8 H2O [mitochondrion] + 8 NAD+ [mitochondrion] + 0.0135787 prot_Q8VCH0 [cytoplasm] → 9 Acetyl Coenzyme A [mitochondrion] + 7 FADH2 [mitochondrion] + 8 H+ [mitochondrion] + 8 NADH [mitochondrion] | several | - | Acaa1b | -
Enoyl Coenzyme A Hydratase | 7Z-Octadecenoyl Coenzyme A [mitochondrion] + 8 CoA [mitochondrion] + 7 FAD [mitochondrion] + 8 H2O [mitochondrion] + 8 NAD+ [mitochondrion] + 1.53423 prot_Q3UKH3 [cytoplasm] → 9 Acetyl Coenzyme A [mitochondrion] + 7 FADH2 [mitochondrion] + 8 H+ [mitochondrion] + 8 NADH [mitochondrion] | several | - | Acaa2 | -
Enoyl Coenzyme A Hydratase | 7Z-Octadecenoyl Coenzyme A [mitochondrion] + 8 CoA [mitochondrion] + 7 FAD [mitochondrion] + 8 H2O [mitochondrion] + 8 NAD+ [mitochondrion] + 0.124808 prot_Q8BTY0 [cytoplasm] → 9 Acetyl Coenzyme A [mitochondrion] + 7 FADH2 [mitochondrion] + 8 H+ [mitochondrion] + 8 NADH [mitochondrion] | several | - | Acad9 | -
Enoyl Coenzyme A Hydratase | 7Z-Octadecenoyl Coenzyme A [mitochondrion] + 8 CoA [mitochondrion] + 7 FAD [mitochondrion] + 8 H2O [mitochondrion] + 8 NAD+ [mitochondrion] + 1.87659 prot_A2AFQ2 [cytoplasm] → 9 Acetyl Coenzyme A [mitochondrion] + 7 FADH2 [mitochondrion] + 8 H+ [mitochondrion] + 8 NADH [mitochondrion] | several | - | Hsd17b10 | -
Enoyl Coenzyme A Hydratase | 7Z-Octadecenoyl Coenzyme A [mitochondrion] + 8 CoA [mitochondrion] + 7 FAD [mitochondrion] + 8 H2O [mitochondrion] + 8 NAD+ [mitochondrion] + 1.82078 prot_B1AR28 [cytoplasm] → 9 Acetyl Coenzyme A [mitochondrion] + 7 FADH2 [mitochondrion] + 8 H+ [mitochondrion] + 8 NADH [mitochondrion] | several | - | Acadvl | -
Enoyl Coenzyme A Hydratase | 7Z-Octadecenoyl Coenzyme A [mitochondrion] + 8 CoA [mitochondrion] + 7 FAD [mitochondrion] + 8 H2O [mitochondrion] + 8 NAD+ [mitochondrion] + 0.00405221 prot_Q8BMS1 [cytoplasm] → 9 Acetyl Coenzyme A [mitochondrion] + 7 FADH2 [mitochondrion] + 8 H+ [mitochondrion] + 8 NADH [mitochondrion] | several | - | Hadha | -
Enoyl Coenzyme A Hydratase | 7Z-Octadecenoyl Coenzyme A [mitochondrion] + 8 CoA [mitochondrion] + 7 FAD [mitochondrion] + 8 H2O [mitochondrion] + 8 NAD+ [mitochondrion] + 71.26 prot_A0A0R4J083 [cytoplasm] → 9 Acetyl Coenzyme A [mitochondrion] + 7 FADH2 [mitochondrion] + 8 H+ [mitochondrion] + 8 NADH [mitochondrion] | several | - | Acadl | -
Enoyl Coenzyme A Hydratase | 7Z-Octadecenoyl Coenzyme A [mitochondrion] + 8 CoA [mitochondrion] + 7 FAD [mitochondrion] + 8 H2O [mitochondrion] + 8 NAD+ [mitochondrion] + 47.3706 prot_Q8BJT5 [cytoplasm] → 9 Acetyl Coenzyme A [mitochondrion] + 7 FADH2 [mitochondrion] + 8 H+ [mitochondrion] + 8 NADH [mitochondrion] | several | - | Acadm | -
Enoyl Coenzyme A Hydratase | 7Z-Octadecenoyl Coenzyme A [mitochondrion] + 8 CoA [mitochondrion] + 7 FAD [mitochondrion] + 8 H2O [mitochondrion] + 8 NAD+ [mitochondrion] + 0.00154275 prot_Q8BH95 [cytoplasm] → 9 Acetyl Coenzyme A [mitochondrion] + 7 FADH2 [mitochondrion] + 8 H+ [mitochondrion] + 8 NADH [mitochondrion] | several | - | Echs1 | -
Enoyl Coenzyme A Hydratase | 7Z-Octadecenoyl Coenzyme A [mitochondrion] + 8 CoA [mitochondrion] + 7 FAD [mitochondrion] + 8 H2O [mitochondrion] + 8 NAD+ [mitochondrion] + 0.54371 prot_A0A0G2JER1 [cytoplasm] → 9 Acetyl Coenzyme A [mitochondrion] + 7 FADH2 [mitochondrion] + 8 H+ [mitochondrion] + 8 NADH [mitochondrion] | several | - | Hadhb | -
Enoyl Coenzyme A Hydratase | 7Z-Octadecenoyl Coenzyme A [mitochondrion] + 8 CoA [mitochondrion] + 7 FAD [mitochondrion] + 8 H2O [mitochondrion] + 8 NAD+ [mitochondrion] + 0.00526876 prot_Q61425 [cytoplasm] → 9 Acetyl Coenzyme A [mitochondrion] + 7 FADH2 [mitochondrion] + 8 H+ [mitochondrion] + 8 NADH [mitochondrion] | several | - | Hadh | -
Enoyl Coenzyme A Hydratase | 9Z-Eicosenoyl Coenzyme A [mitochondrion] + 9 CoA [mitochondrion] + 8 FAD [mitochondrion] + 9 H2O [mitochondrion] + 9 NAD+ [mitochondrion] + 0.0135787 prot_Q8VCH0 [cytoplasm] → 10 Acetyl Coenzyme A [mitochondrion] + 8 FADH2 [mitochondrion] + 9 H+ [mitochondrion] + 9 NADH [mitochondrion] | several | - | Acaa1b | -

Subsystem: Fatty acid oxidation